One subsystem of 32021.6 (emmamglass/Bacterial_Pathogens_GENRE_Database), a genome-scale metabolic model of Campylobacter jejuni subsp. doylei: 5 reactions and 2 genes.
The model file names no subsystems; reactions are grouped by the subsystem or pathway that their identifiers have in BiGG, VMH, KEGG or MetaCyc, so a group may be only a fragment of its pathway.
Identifiers like cjd:JJD26997_0141 are KEGG genes, often of other species, which seem to stand in for this genome's matching genes.

reaction | equation | compartment | EC | gene rule | PMID
1D-myo-Inositol 4-phosphate phosphohydrolase | Inositol 4-phosphate + H2O -> Phosphate + L-Inositol | cytosol | 3.1.3.25 | cjd:JJD26997_0141 | -
CDPdiacylglycerol:myo-inositol 3-phosphatidyltransferase | L-Inositol + CDP-diacylglycerol <-> 1-Phosphatidyl-myo-inositol + CMP + H+ | cytosol | 2.7.8.11 | - | -
1-Phosphatidyl-D-myo-inositol inositolphosphohydrolase | H2O + 1-Phosphatidyl-myo-inositol <-> H+ + Inositol 1-phosphate + 1,2-Diacyl-sn-glycerol | cytosol | 3.1.4.3, 4.6.1.13 | - | -
1D-myo-Inositol 1-phosphate phosphohydrolase | Inositol 1-phosphate + H2O -> L-Inositol + Phosphate | cytosol | 3.1.3.25 | cjd:JJD26997_0141 | -
D-Chiro-Inositol:Nad+ Oxidoreductase | (+)-chiro-inositol + NAD <-> (2R,3R,4S,5S,6R)-2,3,4,5,6-pentahydroxycyclohexanone + NADH + H+ | cytosol | 1.1.1.18, 1.1.1.369 | cspf:CSF_1180 | -

Genes: cjd:JJD26997_0141, cspf:CSF_1180

Subsystem: Inositol phosphate metabolism